A KEGG organism pathway
Organism: Achromobacter sp. PD1 (Prokaryotes > Bacteria > Betaproteobacteria > Achromobacter)
Genes are placed on KEGG's reference pathway by orthology. The organism may not use every step.
Only part of this genome's gene assignments is listed here.

Reactions
- Taurine => 5-L-Glutamyl-taurine. (5-L-Glutamyl)-peptide + Taurine <=> Peptide + 5-L-Glutamyl-taurine (R01687, EC 2.3.2.2). Catalysed by gamma-glutamyltranspeptidase / glutathione hydrolase: ggt (ACM1PE_09475).

Name of this pathway: Taurine and hypotaurine metabolism - Achromobacter sp. PD1
KEGG pathway acpd00430
Class: Metabolism > Metabolism of other amino acids
